Methionine Metabolism in an organism or community that the file does not name
Subsystem of iRH830_blood_KO_aspta.smbl (St659/SodalisFBAEvolution), a genome-scale metabolic model of an organism or community that the file does not name. It holds 8 reactions.
The model file names no subsystems; reactions are grouped by the subsystem or pathway that their identifiers have in BiGG, VMH, KEGG or MetaCyc, so a group may be only a fragment of its pathway.

- S-Adenosyl-L-homocysteine + H2O -> Adenine + S-Ribosyl-L-homocysteine in the cytosol. S-adenosylhomocysteine nucleosidase (EC 3.2.2.9), no gene assigned.
- S-Ribosyl-L-homocysteine -> 4,5-dihydroxy-2,3-pentanedione + L-Homocysteine in the cytosol. S-ribosylhomocysteine cleavage enzyme (EC 4.4.1.21), no gene assigned.
- 5-Methyltetrahydrofolate + L-Homocysteine -> H+ + L-Methionine + 5,6,7,8-Tetrahydrofolate in the cytosol. Methionine synthase (EC 2.1.1.13), no gene assigned.
- ATP C10H12N5O13P3 + H2O + L-Methionine -> S-Adenosyl-L-methionine + Phosphate + Diphosphate in the cytosol. Methionine adenosyltransferase (EC 2.5.1.6), no gene assigned.
- L-Homoserine + Succinyl-CoA -> CoA + O-Succinyl-L-homoserine in the cytosol. Homoserine O-succinyltransferase (EC 2.3.1.46), no gene assigned.
- L-Cysteine + O-Succinyl-L-homoserine -> L-Cystathionine + H+ + Succinate in the cytosol. O-succinylhomoserine lyase (L-cysteine) (EC 2.5.1.48), no gene assigned.
- L-Cystathionine + H2O -> L-Homocysteine + Ammonium + Pyruvate in the cytosol. Cystathionine b-lyase (EC 4.4.1.8), no gene assigned.
- L-Methionine Sulfoxide + Reduced thioredoxin -> H2O + L-Methionine + Oxidized thioredoxin in the cytosol. L-methionine-S-oxide reductase (EC 1.8.4.13, 1.8.4.14), no gene assigned.